One subsystem of AGORA2 Burkholderia cenocepacia AU 1054, a genome-scale metabolic model of Burkholderia cenocepacia AU 1054, version 2.01: 10 reactions and 7 genes.

reaction | equation | compartment | EC | gene rule | PMID
N-Acetyl-D-galactosaminyl-(N-acetylneuraminyl)-D-galactosyl-D-glucosylceramide Hydrolase | N-Acetyl-D-galactosaminyl-1,4-beta-N-acetylneuraminyl-2,3-alpha-D- galactosyl-1,4-beta-D-glucosylceramide + H2O <=> N-acetylneuraminate + GA2 | cytosol | - | BCEN_RS08960 or BCEN_RS25740 | -
(N-Acetylneuraminyl)-D-galactosyl-D-glucosylceramide hydrolase | beta-D-Galactosyl-1,4-beta-D-glucosylceramide + N-acetylneuraminate <=> alpha-N-acetylneuraminosyl-(2->3)-beta-D-galactosyl-(1->4)-beta-D-glucosylceramide(1-) + H2O | cytosol | - | BCEN_RS25740 or BCEN_RS08960 | -
beta-D-Galactosyl-1,4-beta-D-glucosylceramide galactohydrolase | beta-D-Galactosyl-1,4-beta-D-glucosylceramide + H2O <=> D-Galactose + D-glucosyl-N-acylsphingosine | cytosol | - | WP_011548786.1 or WP_011548499.1 | -
beta-D-Galactosyl-1,4-beta-D-glucosylceramide galactohydrolase | beta-D-Galactosyl-1,4-beta-D-glucosylceramide + H2O <=> beta D-Galactose + D-glucosyl-N-acylsphingosine | cytosol | - | WP_011548499.1 or WP_011548786.1 | -
Phosphatidate Phosphatase | ceramide 1-phosphate(2-) + H2O => N-acylsphingosine + phosphate | cytosol | 3.1.3.4 | WP_011544965.1 | -
Ceramide Glucosyltransferase | N-acylsphingosine + UDPglucose => D-glucosyl-N-acylsphingosine + H+ + UDP | cytosol | 2.4.1.80 | WP_011544977.1 | -
Phosphatidate Phosphatase | H2O + sphingosine 1-phosphate(1-) => phosphate + sphingosine(1+) | cytosol | 3.1.3.4 | WP_011544965.1 | -
Sphingomyelin Phosphodiesterase | H2O + sphingomyelin betaine => choline phosphate(1-) + N-acylsphingosine + H+ | cytosol | 3.1.4.12 | BCEN_RS11395 | -
Sialidase, Cytosol (Neu2) | N-acetylneuraminosyl-D-galactosyl-N-acetyl-D-galactosaminyl-(N-acetylneuraminosyl)-D-galactosyl-D-glucosylceramide dianion + H2O => N-acetylneuraminate + ganglioside GM1 | cytosol | - | BCEN_RS25740 or BCEN_RS08960 | -
3-Sn-Phosphatidate Phosphohydrolase Sphingolipid Metabolism | H2O + (2S,3R)-2-azaniumyl-3-hydroxyoctadecyl phosphate => phosphate + sphinganine(1+) | cytosol | 3.1.3.4 | WP_011544965.1 | -

Genes: BCEN_RS08960, BCEN_RS25740, WP_011548786.1, WP_011548499.1, WP_011544977.1, WP_011544965.1, BCEN_RS11395

Subsystem: Sphingolipid metabolism